Heme synthesis in Arthrobacter castelli DSM 16402
Subsystem of AGORA 1.03 Arthrobacter castelli DSM 16402, a genome-scale metabolic model of Arthrobacter castelli DSM 16402. It holds 10 reactions and 11 genes.

reaction | equation | compartment | EC | gene rule | PMID
G1SAT: glutamate-1-semialdehyde aminotransferase | L-Glutamate 1-semialdehyde <=> 5-Amino-4-oxopentanoate | cytosol | 5.4.3.8 | g.207043.CDS.1401 | -
PPBNGS: Porphobilinogen Synthase | 2 5-Amino-4-oxopentanoate => 2 H2O + H+ + Porphobilinogen | cytosol | 4.2.1.24 | g.207043.CDS.1072 | -
HMBS: Hydroxymethylbilane Synthase | H2O + 4 Porphobilinogen => Hydroxymethylbilane + 4 Ammonium | cytosol | 2.5.1.61, 4.3.1.8 | g.207043.CDS.1441 | -
UPP3S: Uroporphyrinogen-Iii Synthase | Hydroxymethylbilane => H2O + Uroporphyrinogen III | cytosol | 4.2.1.75 | g.207043.CDS.1315 or (g.207043.CDS.2380 or g.207043.CDS.1359) | -
UPPDC1: Uroporphyrinogen Decarboxylase (Uroporphyrinogen Iii) | 4 H+ + Uroporphyrinogen III => 4 CO2 + Coproporphyrinogen III | cytosol | 4.1.1.37 | g.207043.CDS.1246 | -
CPPPGO: Coproporphyrinogen Oxidase (O2 Required) | Coproporphyrinogen III + 2 H+ + O2 => 2 CO2 + 2 H2O + Protoporphyrinogen IX | cytosol | 1.3.3.3 | g.207043.CDS.765 | -
PPPH: protoporphyrin hydrolase | 3 O2 + 2 Protoporphyrinogen IX => 6 H2O + 2 Protoporphyrin | cytosol | - | g.207043.CDS.1429 | -
FCLTc: Ferrochelatase, Cytosol | Fe2+ + Protoporphyrin => 2 H+ + Protoheme | cytosol | - | g.207043.CDS.1180 | -
HEMEOS: Heme O synthase | Farnesyl diphosphate + H2O + Protoheme => Heme O + Diphosphate | cytosol | 2.5.1.- | g.207043.CDS.313 | -
UPPDC2b: uroporphyrinogen decarboxylase (uroporphyrinogen I) | UroporphyrinogenI + 4 H+ => 4 CO2 + Coproporphyrinogen I | cytosol | - | g.207043.CDS.1246 | -

Genes: g.207043.CDS.765, g.207043.CDS.1180, g.207043.CDS.1401, g.207043.CDS.313, g.207043.CDS.1441, g.207043.CDS.1072, g.207043.CDS.1429, g.207043.CDS.1315, g.207043.CDS.2380, g.207043.CDS.1359, g.207043.CDS.1246